SRR9275332.asm1 (Gibbons-Lab/2021_microbiome_course_data), a genome-scale metabolic model of an organism or community that the file does not name: subsystems with one or two reactions
The model file names no subsystems; reactions are grouped by the subsystem or pathway that their identifiers have in BiGG, VMH, KEGG or MetaCyc, so a group may be only a fragment of its pathway.

1 2 Propanediol Catabolism
- (R)-Propane-1,2-diol -> H2O + Propanal in the cytosol. R Propane 1 2 diol dehydratase, no gene assigned.

Pantothenate and CoA biosynthesis
- 2-Dehydropantoate <-> 3-Methyl-2-oxobutanoate + Formaldehyde in the cytosol. 2-dehydropantoate formaldehyde-lyase (3-methyl-2-oxobutanoate-forming) (EC 2.1.2.11, 4.1.2.12), no gene assigned.

Ubiquinone and other terpenoid-quinone biosynthesis
- 2-Oxoglutarate + H+ + Isochorismate <-> 2-Succinyl-6-hydroxy-2,4-cyclohexadiene-1-carboxylate + CO2 + Pyruvate in the cytosol. 2 succinyl 6 hydroxy 2 4 cyclohexadiene 1 carboxylate synthase (EC 2.2.1.9, 2.5.1.64, 4.1.1.71, 4.1.3.-, 4.2.99.20), no gene assigned.
- All-trans-Heptaprenyl diphosphate + Isopentenyl diphosphate -> All-trans-Octaprenyl diphosphate + Diphosphate in the cytosol. R05611, no gene assigned.

Benzoate degradation
- Coenzyme A + 3-Oxoadipyl-CoA -> Acetyl-CoA + Succinyl-CoA in the cytosol. 3-oxoadipyl-CoA thiolase (EC 2.3.1.16, 2.3.1.174), no gene assigned.

Urea cycle and metabolism of amino groups
- 4-Aminobutanal + H2O + Nicotinamide adenine dinucleotide phosphate <-> 4-Aminobutanoate + 2 H+ + Nicotinamide adenine dinucleotide phosphate - reduced in the cytosol. 4-Aminobutyraldehyde:NAD+ oxidoreductase (EC 1.2.1.3), encoded by k141_37_166.

Aromatic Acid Breakdown
- 4-Hydroxyphenylacetaldehyde + H2O + Nicotinamide adenine dinucleotide <-> 4-Hydroxyphenylacetate + 2 H+ + Nicotinamide adenine dinucleotide - reduced in the cytosol. Aldehyde dehydrogenase  4 hydroxyphenylacetaldehyde  NAD (EC 1.2.1.53), encoded by k141_37_166.

Aminosugars metabolism
- N-Acetyl-D-glucosamine 6-phosphate <-> N-Acetyl-D-glucosamine 1-phosphate in the cytosol. Phosphoacetylglucosamine mutase (EC 5.4.2.3), encoded by k141_43_15.

Riboflavin metabolism
- FMN C17H19N4O9P + H2O -> Phosphate + Riboflavin C17H20N4O6 in the cytosol. Acid phosphatase (FMN) (EC 3.1.3.102, 3.1.3.2), encoded by k141_54_19.
- 2 5 Diamino 6 hydroxy 4 5 phosphoribosylamino pyrimidine + H2O + H+ -> 5-Amino-6-(5'-phosphoribosylamino)uracil + Ammonium in the cytosol. Diaminohydroxyphosphoribosylaminopyrimidine deaminase, encoded by k141_17_10.

Selenoamino acid metabolism
- O-Acetyl-L-serine + Selenide -> Acetate + Selenocysteine in the cytosol. O3-Acetyl-L-serine acetate-lyase (adding hydrogen sulfide), cytosol (EC 2.5.1.47), encoded by k141_37_200.
- Nicotinamide adenine dinucleotide phosphate - reduced + Selenocysteine -> L-Alanine + Nicotinamide adenine dinucleotide phosphate + Selenide in the cytosol. Selenocysteine lyase (nadph), encoded by k141_55_66.

Alternate Carbon, Butanediol Metabolism
- R Acetoin + Coenzyme A + Nicotinamide adenine dinucleotide -> Acetaldehyde + Acetyl-CoA + H+ + Nicotinamide adenine dinucleotide - reduced in the cytosol. Acetoin dehydrogenase, encoded by k141_8_12.

Pyruvate Met
- Acetyl phosphate + H2O -> Acetate + H+ + Phosphate in the cytosol. Acylphosphatase (2) (EC 3.6.1.7), encoded by k141_40_151.

Lysine biosynthesis
- L-Glutamate + N-Acetyl-L-2-amino-6-oxopimelate <-> 2-Oxoglutarate + N6-Acetyl-LL-2,6-diaminoheptanedioate in the cytosol. E N-acetyl-L,L-diaminopimelate aminotransferase (EC 2.6.1.-), encoded by k141_37_104.
- H2O + N6-Acetyl-LL-2,6-diaminoheptanedioate <-> LL-2,6-Diaminoheptanedioate + Acetate in the cytosol. N-acetyl-L,L-diaminopimelate deacetylase (EC 3.5.1.47), encoded by k141_18_10.

aminophosphonate metabolism
- 2-Aminoethylphosphonate + Pyruvate -> Phosphonoacetaldehyde + L-Alanine + H+ in the cytosol. 2 aminoethylphosphonate pyruvate transaminase (EC 2.6.1.37), no gene assigned.

Coenzymes and prosthetic groups
- 5-amino-1-(5-phospho-D-ribosyl)imidazole + H2O -> 4-Amino-5-hydroxymethyl-2-methylpyrimidine + Glycolaldehyde + 0.5 O2 + Phosphate in the cytosol. 4 amino 5 hydroxymethyl 2 methylpyrimidine synthetase, encoded by k141_24_14.

Amino acid metabolism: Cysteine and Methionine metabolism
- O Acetyl L homoserine + Hydrogen sulfide -> Acetate + L-Homocysteine + H+ in the cytosol. O-aceytlhomoserine thiol lyase, encoded by k141_18_32.

IMP Biosynthesis
- 5-amino-1-(5-phospho-D-ribosyl)imidazole + CO2 <-> 5-amino-1-(5-phospho-D-ribosyl)imidazole-4-carboxylate + H+ in the cytosol. Phosphoribosylaminoimidazole carboxylase (EC 4.1.1.21), encoded by k141_37_171 or k141_37_172 or (k141_37_171 and k141_37_172).

Stickland Reaction
- (S)-3-Methyl-2-oxopentanoate + L-Glutamate <-> 2-Oxoglutarate + L-Isoleucine in the cytosol. Branched-chain-amino-acid transaminase, encoded by k141_55_83.
- 2-Oxoglutarate + D-Alanine <-> D-Glutamate + Pyruvate in the cytosol. D-alanine transaminase (EC 2.6.1.21), encoded by k141_40_10.

Glycerolipid metabolism
- D-Glyceraldehyde + H+ + Nicotinamide adenine dinucleotide phosphate - reduced <-> Glycerol + Nicotinamide adenine dinucleotide phosphate in the cytosol. Alcohol dehydrogenase  glycerol  NADP (EC 1.1.1.2, 1.1.1.21, 1.1.1.372, 1.1.1.72), encoded by k141_37_154 or k141_40_153 or k141_44_1 or k141_46_33 or k141_54_25 or k141_57_6.
- D-Glyceraldehyde + H2O + Nicotinamide adenine dinucleotide -> (R)-Glycerate + 2 H+ + Nicotinamide adenine dinucleotide - reduced in the cytosol. D-Glyceraldehyde dehydrogenase (EC 1.2.1.3), encoded by k141_37_166.

Tryptophan metabolism
- H2O + Indole 3 acetaldehyde + Nicotinamide adenine dinucleotide -> 2 H+ + Indole 3 acetate + Nicotinamide adenine dinucleotide - reduced in the cytosol. Aldehyde dehydrogenase (indole-3-acetaldehyde, NAD) (EC 1.2.1.3), encoded by k141_37_166.
- 2-Oxoglutarate + L-Tryptophan <-> L-Glutamate + Indolepyruvate in the cytosol. Tryptophan transaminase (EC 2.6.1.27), encoded by k141_24_195 or k141_37_185 or k141_46_241 or k141_57_28.

Other Amino Acid Metabolism
- Acetamide + H2O -> Acetate + Ammonium in the cytosol. Amidase (EC 3.5.1.4), encoded by k141_34_18 or k141_4_21.
- Choline + Nicotinamide adenine dinucleotide -> Betaine aldehyde + H+ + Nicotinamide adenine dinucleotide - reduced in the cytosol. Choline dehydrogenase (EC 1.1.1.1), encoded by k141_44_1 or k141_54_25.

Phenylalanine, tyrosine and tryptophan biosynthesis
- Chorismate + Ammonium -> Anthranilate + H2O + H+ + Pyruvate in the cytosol. Anthranilate synthase 2 (EC 4.1.3.27), encoded by k141_31_102 or k141_46_199 or (k141_31_102 and k141_46_199).

beta-Alanine metabolism
- Beta-Alanine + Pyruvate <-> L-Alanine + Malonate semialdehyde in the cytosol. B alanine pyruvate aminotransferase (EC 2.6.1.18), encoded by k141_46_236.

Cofactor and Prosthetic Group Biosynthesis, Pantothenate and CoA Biosynthesis
- ATP + H+ + Pantetheine 4'-phosphate -> Dephospho-CoA + Diphosphate in the cytosol. ATP:pantetheine-4'-phosphate adenylyltransferase (EC 2.7.7.3), encoded by k141_4_18.

Alternate Carbon and Nitrogen source, Dipeptide Metabolism
- Beta Alaninamide + H2O -> Beta-Alanine + Ammonium in the cytosol. Beta Alaninamide amidohydrolase, encoded by k141_4_21.

Cell Envelope Biosynthesis, Cellulose Metabolism
- Cellobiose + H2O -> 2 D-Glucose in the periplasm. Beta glucosidase  periplasmic, encoded by k141_24_180.

Other function
- Choline + Flavin adenine dinucleotide oxidized -> Betaine aldehyde + Flavin adenine dinucleotide reduced in the cytosol. Choline dehydrogenase  FAD dependent (EC 1.1.99.1), encoded by k141_46_27.

Carbon metabolism
- Carbon monoxide + 2 Oxidized ferredoxin + H2O <-> CO2 + 2 Reduced ferredoxin + 2 H+ in the cytosol. MNXR26399, no gene assigned.

Alternate Carbon and Nitrogen source, D Amino acids Metabolism
- L-Methionine <-> D-Methionine in the cytosol. Methionine racemase, no gene assigned.
- Flavin adenine dinucleotide oxidized + H2O + D-Methionine -> 2-keto-4-methylthiobutyrate + Flavin adenine dinucleotide reduced + Ammonium in the cytosol. D Amino acid dehydrogenase  D met, no gene assigned.

Alternate Carbon and Nitrogen source, Ectoine Metabolism
- L-2,4-Diaminobutanoate + 2-Oxoglutarate + H+ <-> L-Aspartate 4-semialdehyde + L-Glutamate in the cytosol. DABA aminotransferase, encoded by k141_46_236.

One carbon pool by folate
- 7,8-Dihydrofolate + H+ + Nicotinamide adenine dinucleotide - reduced -> Nicotinamide adenine dinucleotide + 5,6,7,8-Tetrahydrofolate in the cytosol. Dihydrofolate reductase (NAD+) (EC 1.5.1.3), encoded by k141_54_17.
- S Aminomethyldihydrolipoylprotein CH6NS2X + 5,6,7,8-Tetrahydrofolate -> Dihydrolipolprotein H2S2X + 5,10-Methylenetetrahydrofolate + Ammonium in the cytosol. Glycine cleavage complex (EC 2.1.2.10), no gene assigned.

Alternate Carbon, Ascorbate and Aldarate Metabolism
- 2,5-diketo-D-gluconate + H+ + Nicotinamide adenine dinucleotide phosphate - reduced -> 2-Dehydro-D-gluconate + Nicotinamide adenine dinucleotide phosphate in the cytosol. 2 5 diketo D gluconate reductase, encoded by k141_46_33.

Methionine Salvage
- 2,3-diketo-5-methylthio-1-phosphopentane + H2O -> 1,2-Dihydroxy-5-(methylthio)pent-1-en-3-one + Phosphate in the cytosol. Enolase-phosphatase E1 (EC 3.1.3.77), no gene assigned.

Membrane bioenergetics
- FMN C17H19N4O9P + H+ + Nicotinamide adenine dinucleotide phosphate - reduced -> Flavin mononucleotide reduced C17H21N4O9P + Nicotinamide adenine dinucleotide phosphate in the cytosol. FMN reductase  NADPH dependent, no gene assigned.

Cholesterol metabolism
- Farnesyl diphosphate + Isopentenyl diphosphate -> Geranylgeranyl diphosphate + Diphosphate in the cytosol. Farnesyltranstransferase (EC 2.5.1.29), encoded by k141_24_28 or k141_40_15.
- Acetoacetyl-CoA + Acetyl-CoA + H2O -> Coenzyme A + H+ + Hydroxymethylglutaryl CoA in the cytosol. Hydroxymethylglutaryl CoA synthase (EC 2.3.3.10), no gene assigned.

Energy Production and Conversion
- Glyceraldehyde 3-phosphate + Nicotinamide adenine dinucleotide + Phosphate -> 3-Phospho-D-glyceroyl phosphate + Nicotinamide adenine dinucleotide - reduced + H+ in the cytosol. Glyceraldehyde-3-phosphate dehydrogenase, encoded by k141_40_80.

Glucan Metabolism
- Beta-1,3/1,4-glucan (Barley, n=4, Glc beta1->3,4 Glc) + 3 H2O -> 4 D-Glucose in the cytosol. Glucan hydrolysis by beta-1,4- and beta-1,3 glucosidase, encoded by k141_24_169 or k141_24_180.
- Beta-1,3/1,4-glucan (Barley, n=6, Glc beta1->3,4 Glc) + 5 H2O -> 6 D-Glucose in the cytosol. Glucan hydrolysis by beta-1,4- and beta-1,3 glucosidase, encoded by k141_24_169 or k141_24_180.

Glutathione metabolism
- 2 Reduced glutathione + Hydrogen peroxide -> Oxidized glutathione + 2 H2O in the cytosol. Glutathione peridoxase (EC 1.11.1.9), encoded by k141_46_229.

Hydrogen production
- H+ + Nicotinamide adenine dinucleotide phosphate - reduced <-> Hydrogen + Nicotinamide adenine dinucleotide phosphate in the cytosol. Bidirectional [NiFe] Hydrogenase (EC 1.12.1.3, 1.12.1.5), no gene assigned.

Phenylacetyl-CoA pathway
- (3S)-3-Hydroxyadipyl-CoA -> Hydrogen + 3-Oxoadipyl-CoA in the cytosol. 3-hydroxyadipyl-CoA dehydrogenase, encoded by k141_24_70.

Sulfite metabolism
- Mercaptopyruvate + Sulfite -> Pyruvate + Thiosulfate in the cytosol. 3-Mercaptopyruvate:Cyanide Sulfurtransferase, no gene assigned.

Citrate cycle (TCA cycle)
- Isocitrate + Nicotinamide adenine dinucleotide <-> 2-Oxoglutarate + CO2 + Nicotinamide adenine dinucleotide - reduced in the cytosol. Isocitrate dehydrogenase (NAD) (EC 1.1.1.286, 1.1.1.41), encoded by k141_22_38.

Fatty acid elongation
- Acetyl-CoA + 20 H+ + 7 Malonyl CoA + 14 Nicotinamide adenine dinucleotide phosphate - reduced -> 7 CO2 + 8 Coenzyme A + 6 H2O + Hexadecanoate (n-C16:0) + 14 Nicotinamide adenine dinucleotide phosphate in the cytosol. B-ketoacyl synthetase (palmitate, n-C16:0) (EC 2.3.1.41, 2.3.1.85), encoded by k141_46_129.

L-alpha-aminoadipic acid (L-AAA) biosynthesis
- 2-Oxoglutarate + L-Lysine <-> L 2 Aminoadipate 6 semialdehyde + L-Glutamate in the cytosol. R00457, no gene assigned.

Laminarine Metabolism
- H2O + Laminaribiose -> 2 D-Glucose in the cytosol. Laminaribiase, encoded by k141_24_169 or k141_24_180.

Mannan Metabolism
- H2O + Mannotriose (beta-1,4) -> D-Mannose + Mannobiose (beta-1,4) in the cytosol. Mannase, no gene assigned.
- H2O + Mannobiose (beta-1,4) -> 2 D-Mannose in the cytosol. Mannase, no gene assigned.

Alternate Carbon
- D-Mannose <-> D-Glucose in the cytosol. Manose epimerase, encoded by k141_40_108.

Terpenoid backbone biosynthesis
- 2-C-methyl-D-erythritol 2,4-cyclodiphosphate + Reduced ferredoxin + H+ <-> Oxidized ferredoxin + 1-hydroxy-2-methyl-2-(E)-butenyl 4-diphosphate + H2O in the cytosol. MECDPDH4E, encoded by k141_24_31.
- 2-C-methyl-D-erythritol 2,4-cyclodiphosphate + Nicotinamide adenine dinucleotide phosphate - reduced -> 1-hydroxy-2-methyl-2-(E)-butenyl 4-diphosphate + H2O + Nicotinamide adenine dinucleotide phosphate in the cytosol. 2C-methyl-D-erythritol 2,4 cyclodiphosphate dehydratase, encoded by k141_24_31.

Inositol phosphate metabolism
- D-Glucose 6-phosphate <-> 1D-myo-Inositol 3-phosphate in the cytosol. 1D-myo-inositol-3-phosphate lyase (isomerizing) (EC 5.5.1.4), no gene assigned.
- H2O + 1D-myo-Inositol 3-phosphate -> Myo-Inositol + Phosphate in the cytosol. 1D-myo-Inositol 3-phosphate phosphohydrolase (EC 3.1.3.25), encoded by k141_24_146.

Propanoate metabolism
- Coenzyme A + (S)-Methylmalonate semialdehyde + Nicotinamide adenine dinucleotide -> CO2 + Nicotinamide adenine dinucleotide - reduced + Propanoyl-CoA in the cytosol. (S)-Methylmalonate semialdehyde:NAD+ oxidoreductase (CoA-propanoylating) (EC 1.2.1.27), no gene assigned.
- ATP + Bicarbonate + Propanoyl-CoA -> ADP + H+ + (S)-Methylmalonyl-CoA + Phosphate in the cytosol. Propionyl-CoA carboxylase (EC 6.4.1.3), encoded by k141_52_7 or (k141_52_7 and k141_52_8).

Sulfur metabolism
- Methanethiol + 3 H2O + 3 Nicotinamide adenine dinucleotide phosphate <-> 4 H+ + Methanesulfonate + 3 Nicotinamide adenine dinucleotide phosphate - reduced in the cytosol. Metanesulfonate reductase  NADPH2 (EC 1.8.2.2), no gene assigned.
- 2 H+ + Adenosine 3',5'-bisphosphate + Sulfate <-> H2O + 3'-Phosphoadenylyl sulfate in the cytosol. PAPSSH (EC 3.6.2.2), no gene assigned.

Channel-type facilitator
- Nitrite [cytosol] <-> Nitrite [extracellular space]. Nitrite transport, extracellular, no gene assigned.
- Zinc [extracellular space] -> Zinc [cytosol]. Cation Diffusion Facilitator (Cdf) Tcdb:2.A.4.2.3, encoded by k141_31_129.

Other
- H+ + Ammonia <-> Ammonium in the cytosol. Ammomnium proton dissociation, spontaneous (no gene).

NO3 transport
- Nitrate [extracellular space] <-> Nitrate [cytosol]. Nitrate transport, extracellular, no gene assigned.

Biomass and maintenance functions
- ATP + H2O -> ADP + H+ + Phosphate in the cytosol. Nucleoside-triphosphatase (ATP) (EC 3.6.1.15, 3.6.1.3, 3.6.1.5, 3.6.1.8, 3.6.3.1, 3.6.3.10, 3.6.3.11, 3.6.3.12, 3.6.3.14, 3.6.3.15, 3.6.3.16, 3.6.3.17, 3.6.3.18, 3.6.3.19, 3.6.3.2, 3.6.3.20, 3.6.3.21, 3.6.3.22, 3.6.3.23, 3.6.3.24, 3.6.3.25, 3.6.3.26, 3.6.3.27, 3.6.3.28, 3.6.3.29, 3.6.3.3, 3.6.3.30, 3.6.3.31, 3.6.3.32, 3.6.3.33, 3.6.3.34, 3.6.3.35, 3.6.3.36, 3.6.3.37, 3.6.3.38, 3.6.3.39, 3.6.3.4, 3.6.3.40, 3.6.3.41, 3.6.3.42, 3.6.3.43, 3.6.3.44, 3.6.3.46, 3.6.3.47, 3.6.3.48, 3.6.3.49, 3.6.3.5, 3.6.3.50, 3.6.3.51, 3.6.3.52, 3.6.3.53, 3.6.3.54, 3.6.3.6, 3.6.3.7, 3.6.3.8, 3.6.3.9, 3.6.4.1, 3.6.4.10, 3.6.4.11, 3.6.4.12, 3.6.4.13, 3.6.4.2, 3.6.4.3, 3.6.4.4, 3.6.4.5, 3.6.4.6, 3.6.4.7, 3.6.4.8, 3.6.4.9), encoded by k141_46_136.
- ATP + H2O -> ADP + H+ + Phosphate in the cytosol. ATP maintenance requirement (EC 3.6.1.15, 3.6.1.3, 3.6.1.5), no gene assigned.

Nitrite metabolism
- Nitrate + Reduced thioredoxin -> H2O + Nitrite + Oxidized thioredoxin in the cytosol. NTRARz, encoded by k141_46_229.

ORN transport
- ATP [cytosol] + H2O [cytosol] + Ornithine [extracellular space] -> ADP [cytosol] + H+ [cytosol] + Ornithine [cytosol] + Phosphate [cytosol]. Ornithine transport via ABC system (EC 3.6.3.21), encoded by k141_24_50.

Vitamin B6 metabolism
- 2-Oxoglutarate + Pyridoxamine 5'-phosphate -> D-Glutamate + Pyridoxal 5'-phosphate in the cytosol. P52O, no gene assigned.
- H+ + Nicotinamide adenine dinucleotide phosphate - reduced + Pyridoxal -> Nicotinamide adenine dinucleotide phosphate + Pyridoxine in the cytosol. Pyridoxine:NADP+ 4-oxidoreductase (EC 1.1.1.65), encoded by k141_4_27.

TCA cycle
- ATP + Bicarbonate + Pyruvate -> ADP + H+ + Oxaloacetate + Phosphate in the cytosol. Pyruvate carboxylase (EC 6.4.1.1), encoded by k141_52_8.
- Dihydrolipoamide + Nicotinamide adenine dinucleotide -> H+ + Lipoamide + Nicotinamide adenine dinucleotide - reduced in the cytosol. Pyruvate dehydrogenase (dihydrolipoamide dehydrogenase) reversible (EC 1.8.1.4), encoded by k141_37_117 or k141_46_228.

Phenylalanine metabolism
- H2O + O2 + Phenethylamine -> Hydrogen peroxide + Ammonium + Phenylacetaldehyde in the cytosol. Phenethylamine oxidase (EC 1.4.3.21, 1.4.3.22, 1.4.3.4, 1.4.3.6), no gene assigned.

Pyruvate metabolism/TCA Reactions
- Bicarbonate + Phosphoenolpyruvate -> Oxaloacetate + Phosphate in the cytosol. Phosphoenolpyruvate carboxylase, encoded by k141_46_213.

Phosphonate and phosphate metabolism
- Phosphonoacetaldehyde + H2O + H+ + Nicotinamide adenine dinucleotide -> Nicotinamide adenine dinucleotide - reduced + Phosphonoacetate in the cytosol. PHHL2, encoded by k141_37_166.
- H2O + Phosphonoacetate <-> Acetate + 3 H+ + Phosphate in the cytosol. PHHL, no gene assigned.

Calvin cycle/Pentose phosphate pathway
- D-Fructose 6-phosphate + Phosphate -> Acetyl phosphate + D-Erythrose 4-phosphate + H2O in the cytosol. Phosphoketolase (fructose-6-phosphate utilizing), encoded by k141_18_4.

Inorganic polyphosphates metabolism
- 47 GDP + Polyphosphate 50 -> 47 GTP + Inorganic triphosphate in the cytosol. Polyphosphate utilization  GDP dependent, encoded by k141_49_31.
- 47 ATP + Inorganic triphosphate <-> 47 ADP + Polyphosphate 50 in the cytosol. Polyphosphate kinase  PolyP synthesis, encoded by k141_49_31.

Translation
- Alpha-D-Ribose 5-phosphate + Uracil -> H2O + Pseudouridine 5 phosphate in the cytosol. Pseudouridylate synthase, encoded by k141_24_5 or k141_43_2.

Raffinose Metabolism
- H2O + Raffinose -> D-Fructose + Melibiose in the cytosol. Raffinose hydrolyzing enzyme (EC 3.2.1.26), encoded by k141_24_24.

Alternate Carbon source
- H2O + Raffinose -> D-Fructose + Melibiose in the periplasm. Raffinose hydrolase (EC 3.2.1.26), encoded by k141_24_24.

Oxidoreduction of electron transfer metabolites
- H+ + Nicotinamide adenine dinucleotide phosphate - reduced + Succinyl-CoA <-> Coenzyme A + Nicotinamide adenine dinucleotide phosphate + Succinic semialdehyde in the cytosol. Succinyl-coA reductase (NADPH) (EC 1.2.1.76), encoded by k141_44_1.

Thiamin Biosynthesis
- L-Cysteine + 1-deoxy-D-xylulose + L-Tyrosine -> 4-Hydroxy-benzyl alcohol + 4-Methyl-5-(2-hydroxyethyl)-thiazole + CO2 + H2O + 2 H+ + Ammonium + Pyruvate in the cytosol. THZSN, encoded by k141_37_97.

Aminosugar metabolism
- H2O + UDP-N-acetyl-D-glucosamine <-> N-Acetyl-D-mannosamine + H+ + UDP in the cytosol. UDP-N-acetyl-D-glucosamine 2-epimerase (Hydrolysis) (EC 3.2.1.183, 5.1.3.14, 5.1.3.7), encoded by k141_46_14.
- UDP-N-acetyl-D-glucosamine <-> UDP-N-acetyl-D-galactosamine in the cytosol. UDP-N-acetylglucosamine 4-epimerase (EC 5.1.3.2, 5.1.3.7), encoded by k141_9_15.

Peptidoglycan Metabolism
- Undecaprenyl-diphospho-N-acetylmuramoyl-L-alanyl-gamma-D-glutamyl-L-lysyl-D-alanyl-D-alanine + UDP-N-acetyl-D-glucosamine -> H+ + Undecaprenyl-diphospho-N-acetylmuramoyl-(N-acetylglucosamine)-L-alanyl-gamma-D-glutamyl-L-lysyl-D-alanyl-D-alanine + UDP in the cytosol. UDP-N-acetylglucosamine-N-acetylmuramyl-(pentapeptide)pyrophosphoryl-undecaprenol N-acetylglucosamine transferase (EC 2.4.1.227), encoded by k141_40_121.